KBase model GCF_000014425.1: Fatty acid biosynthesis
Organism: Lactobacillus gasseri ATCC 33323 = JCM 1131
8 reactions and 1 gene.
The model file names no subsystems; reactions are grouped by the subsystem or pathway that their identifiers have in BiGG, VMH, KEGG or MetaCyc, so a group may be only a fragment of its pathway.

1. (3R)-3-Hydroxypalmitoyl-[acyl-carrier-protein]:NADP+ oxidoreductase (rxn05336_c0), EC 1.1.1.100, 2.3.1.85, 2.3.1.86
   NADP + R-3-hydroxypalmitoyl-acyl-carrierprotein- <=> NADPH + 3-oxohexadecanoyl-acp  (cytosol)
   Genes: ymfI [LGAS_RS06585]
   KEGG R04543

2. (3R)-3-Hydroxydodecanoyl-[acyl-carrier-protein]:NADP+ oxidoreductase (rxn05340_c0), EC 1.1.1.100, 2.3.1.85, 2.3.1.86
   NADP + D-3-Hydroxydodecanoyl-[acp] <=> NADPH + 3-oxododecanoyl-acp  (cytosol)
   Genes: ymfI [LGAS_RS06585]
   KEGG R04964

3. (3R)-3-Hydroxydecanoyl-[acyl-carrier-protein]:NADP+ oxidoreductase (rxn05338_c0), EC 1.1.1.100, 2.3.1.85, 2.3.1.86
   NADP + (R)-3-Hydroxydecanoyl-[acyl-carrier protein] <=> NADPH + H+ + 3-oxodecanoyl-acp  (cytosol)
   Genes: ymfI [LGAS_RS06585]
   KEGG R04534

4. (3R)-3-Hydroxyhexanoyl-[acyl-carrier-protein]:NADP+ oxidoreductase (rxn05337_c0), EC 1.1.1.100, 2.3.1.85, 2.3.1.86
   NADP + D-3-Hydroxyhexanoyl-[acp] <=> NADPH + 3-Oxohexanoyl-[acp]  (cytosol)
   Genes: ymfI [LGAS_RS06585]
   KEGG R04953

5. (3R)-3-Hydroxybutanoyl-[acyl-carrier protein]:NADP+ oxidoreductase (rxn05339_c0), EC 1.1.1.100, 2.3.1.85, 2.3.1.86
   NADP + (R)-3-Hydroxybutanoyl-[acyl-carrier protein] <=> NADPH + Acetoacetyl-ACP  (cytosol)
   Genes: ymfI [LGAS_RS06585]
   KEGG R04533

6. FabH (rxn08766_c0), EC 2.3.1.180
   CoA + CO2 + Acetoacetyl-ACP => Acetyl-CoA + Malonyl-acyl-carrierprotein-  (cytosol)

7. (3R)-3-Hydroxytetradecanoyl-[acyl-carrier-protein]:NADP+ oxidoreductase (rxn05342_c0), EC 1.1.1.100, 2.3.1.85, 2.3.1.86
   NADP + HMA <=> NADPH + 3-oxotetradecanoyl-acp  (cytosol)
   Genes: ymfI [LGAS_RS06585]
   KEGG R04566

8. (3R)-3-Hydroxyoctanoyl-[acyl-carrier-protein]:NADP+ oxidoreductase (rxn05341_c0), EC 1.1.1.100, 2.3.1.85, 2.3.1.86
   NADP + (R)-3-Hydroxyoctanoyl-[acyl-carrier protein] <=> NADPH + H+ + 3-oxooctanoyl-acp  (cytosol)
   Genes: ymfI [LGAS_RS06585]
   KEGG R04536